One subsystem of GCA_030284685.1 (dienerlab/2026_strain_course), a genome-scale metabolic model of an organism or community that the file does not name: 8 reactions and 6 genes.

1. ATP:L-aspartate 4-phosphotransferase, EC 2.7.2.4
   ATP + L-Aspartate ⇌ ADP + 4-Phospho-L-aspartate  (cytosol)
   Genes: JASUZV010000016_1_7

2. L-Aspartate-4-semialdehyde:NADP+ oxidoreductase (phosphorylating), EC 1.2.1.11
   Phosphate + NADP + L-Aspartate4-semialdehyde ⇌ H+ + NADPH + 4-Phospho-L-aspartate  (cytosol)
   Genes: JASUZV010000001_1_162

3. L-Aspartate-4-semialdehyde hydro-lyase (adding pyruvate and cyclizing), EC 4.3.3.7
   Pyruvate + L-Aspartate4-semialdehyde → H2O + H+ + (2S,4S)-4-Hydroxy-2,3,4,5-tetrahydrodipicolinate  (cytosol)
   Genes: JASUZV010000001_1_161

4. 2,3,4,5-Tetrahydrodipicolinate:NAD+ oxidoreductase, EC 1.17.1.8
   H+ + NADH + (2S,4S)-4-Hydroxy-2,3,4,5-tetrahydrodipicolinate → H2O + NAD + tetrahydrodipicolinate  (cytosol)
   Genes: JASUZV010000016_1_40

5. 2,3,4,5-Tetrahydrodipicolinate:NADP+ oxidoreductase, EC 1.17.1.8
   H+ + NADPH + (2S,4S)-4-Hydroxy-2,3,4,5-tetrahydrodipicolinate → H2O + NADP + tetrahydrodipicolinate  (cytosol)
   Genes: JASUZV010000016_1_40

6. LL-2,6-Diaminoheptanedioate 2-epimerase, EC 5.1.1.7
   LL-2,6-Diaminopimelate ⇌ meso-2,6-Diaminopimelate  (cytosol)

7. meso-2,6-diaminoheptanedioate carboxy-lyase (L-lysine-forming), EC 4.1.1.20
   H+ + meso-2,6-Diaminopimelate → CO2 + L-Lysine  (cytosol)

8. N-Succinyl-L-2,6-diaminoheptanedioate:2-oxoglutarate amino-transferase, EC 2.6.1.17
   2-Oxoglutarate + N-Succinyl-L-2,6-diaminopimelate ⇌ L-Glutamate + N-Succinyl-L-2-amino-6-oxopimelate  (cytosol)
   Genes: JASUZV010000002_1_82 or JASUZV010000006_1_51

Subsystem: L-lysine biosynthesis I